Cell wall biosynthesis in Alcaligenes faecalis subsp faecalis NCIB 8687
Subsystem of AGORA2 Alcaligenes faecalis subsp faecalis NCIB 8687, a genome-scale metabolic model of Alcaligenes faecalis subsp faecalis NCIB 8687, version 2.01. It holds 36 reactions and 21 genes.

reaction | equation | compartment | EC | gene rule | PMID
R07384 | CMP + 2 H+ + Plasmenylethanolamine <-> 1-Alkenyl-2-acylglycerol + CDP-ethanolamine(1-) | cytosol | - | g.24921.CDS.2597 | -
Ethanolamine ammonia-lyase | Ethanolamine -> Acetaldehyde + Ammonium | cytosol | 4.3.1.7 | g.24921.CDS.2311 | -
Ethanolamine phosphorylase | Ethanolamine + phosphate -> (2-Aminoethyl)phosphonate + Hydrogen peroxide | cytosol | 4.99.1.- | g.24921.CDS.2046 | -
glucosamine-1-phosphate N-acetyltransferase | Acetyl-CoA + D-Glucosamine 1-phosphate -> N-Acetyl-D-glucosamine 1-phosphate + CoA + H+ | cytosol | 2.3.1.157 | 1156918.4.3180_5_4.peg | -
glutamine synthetase (uaaAgld) | ATP + Ammonium + Undecaprenyl-diphospho-N-acetylmuramoyl-(N-acetylglucosamine)-L-alanyl-D-glutamyl-L-lysyl-D-alanyl-D-alanine -> ADP + H+ + phosphate + Undecaprenyl-diphospho-N-acetylmuramoyl-(N-acetylglucosamine)-L-alanyl-D-glutaminyl-L-lysyl-D-alanyl-D-alanine | cytosol | 6.3.1.2 | g.24921.CDS.609 | -
3-hydroxybutyryl-CoA dehydrogenase | 3-hydroxyadipyl-CoA + NAD+ -> 2 H+ + NADH + 3-Oxoadipyl-CoA | cytosol | 1.1.1.157 | - | -
Hexadecanoyl(palmitoyl)-glycerol-3-phosphate O-acyltransferase | Glycerol 3-phosphate + fa6coa,Iso-C16:0 CoA Isohexadecanoyl-CoA <-> 1-hexadecanoyl-sn-glycerol 3-phosphate + CoA | cytosol | - | (g.24921.CDS.1066) and (g.24921.CDS.106) | -
phosphoglucosamine mutase | D-Glucosamine 1-phosphate <-> D-Glucosamine 6-phosphate | cytosol | 5.4.2.10 | 1156918.4.2258_3.peg or 1156918.4.2537_3.peg | -
Stearoyl-glycerol-3-phosphate O-acyltransferase | Glycerol 3-phosphate + Stearoyl-CoA (n-C18:0CoA) -> 1-octadecanoyl-sn-glycerol 3-phosphate + CoA | cytosol | - | (g.24921.CDS.1066) and (g.24921.CDS.106) | -
Tetradecanoyl-CoA(myristoyl)-glycerol-3-phosphate O-acyltransferase | Glycerol 3-phosphate + Tetradecanoyl-CoA (n-C14:0CoA) <-> 1-tetradecanoyl-sn-glycerol 3-phosphate + CoA | cytosol | - | (g.24921.CDS.1066) and (g.24921.CDS.106) | -
DTDP-4-Dehydrorhamnose 3, 5-Epimerase | dTDP-4-dehydro-6-deoxy-alpha-D-glucose(2-) -> dTDP-4-dehydro-6-deoxy-L-mannose(2-) | cytosol | 5.1.3.13 | g.24921.CDS.3040 | -
myristoyl-lipoteichoic acid synthesis (n=24), linked, N-acetylglucosamine substituted | Myristoyllipoteichoic acid (n=24), linked, unsubstituted + 24 UDP-N-acetyl-alpha-D-glucosamine(2-) <-> 24 H+ + Myristoyllipoteichoic acid (n=24), linked, N-acetyl-D-glucosamine + 24 UDP | cytosol | 2.7.8.- | g.24921.CDS.2903 or g.24921.CDS.3245 | -
palmitoyl-lipoteichoic acid synthesis (n=24), linked, N-acetylglucosamine substituted | Palmitoyllipoteichoic acid (n=24), linked, unsubstituted + 24 UDP-N-acetyl-alpha-D-glucosamine(2-) <-> 24 H+ + Palmitoyllipoteichoic acid (n=24), linked, N-acetyl-D-glucosamine + 24 UDP | cytosol | 2.7.8.- | g.24921.CDS.3245 or g.24921.CDS.2903 | -
stearoyl-lipoteichoic acid synthesis (n=24), linked, N-acetylglucosamine substituted | Stearoyllipoteichoic acid (n=24), linked, unsubstituted + 24 UDP-N-acetyl-alpha-D-glucosamine(2-) <-> 24 H+ + Stearoyllipoteichoic acid (n=24), linked, N-acetyl-D-glucosamine + 24 UDP | cytosol | 2.7.8.- | g.24921.CDS.3245 or g.24921.CDS.2903 | -
anteisopentadecanoyl-lipoteichoic acid synthesis (n=24), linked, N-acetylglucosamine substituted | Anteisopentadecanoyllipoteichoic acid (n=24), linked, unsubstituted + 24 UDP-N-acetyl-alpha-D-glucosamine(2-) <-> Anteisopentadecanoyllipoteichoic acid (n=24), linked, N-acetyl-D-glucosamine + 24 H+ + 24 UDP | cytosol | 2.7.8.- | g.24921.CDS.3245 or g.24921.CDS.2903 | -
anteisoheptadecanoyl-lipoteichoic acid synthesis (n=24), linked, N-acetylglucosamine substituted | Anteisoheptadecanoyllipoteichoic acid (n=24), linked, unsubstituted + 24 UDP-N-acetyl-alpha-D-glucosamine(2-) <-> Anteisoheptadecanoyllipoteichoic acid (n=24), linked, N-acetyl-D-glucosamine + 24 H+ + 24 UDP | cytosol | 2.7.8.- | g.24921.CDS.3245 or g.24921.CDS.2903 | -
isotetradecanoyl-lipoteichoic acid synthesis (n=24), linked, N-acetylglucosamine substituted | Isotetradecanoyllipoteichoic acid (n=24), linked, unsubstituted + 24 UDP-N-acetyl-alpha-D-glucosamine(2-) <-> 24 H+ + Isotetradecanoyllipoteichoic acid (n=24), linked, N-acetyl-D-glucosamine + 24 UDP | cytosol | 2.7.8.- | g.24921.CDS.3245 or g.24921.CDS.2903 | -
isopentadecanoyl-lipoteichoic acid synthesis (n=24), linked, N-acetylglucosamine substituted | Isopentadecanoyllipoteichoic acid (n=24), linked, unsubstituted + 24 UDP-N-acetyl-alpha-D-glucosamine(2-) <-> 24 H+ + Isopentadecanoyllipoteichoic acid (n=24), linked, N-acetyl-D-glucosamine + 24 UDP | cytosol | 2.7.8.- | g.24921.CDS.2903 or g.24921.CDS.3245 | -
isohexadecanoyl-lipoteichoic acid synthesis (n=24), linked, N-acetylglucosamine substituted | Isohexadecanoyllipoteichoic acid (n=24), linked, unsubstituted + 24 UDP-N-acetyl-alpha-D-glucosamine(2-) <-> 24 H+ + Isohexadecanoyllipoteichoic acid (n=24), linked, N-acetyl-D-glucosamine + 24 UDP | cytosol | 2.7.8.- | g.24921.CDS.2903 or g.24921.CDS.3245 | -
isoheptadecanoyl-lipoteichoic acid synthesis (n=24), linked, N-acetylglucosamine substituted | Isoheptadecanoyllipoteichoic acid (n=24), linked, unsubstituted + 24 UDP-N-acetyl-alpha-D-glucosamine(2-) <-> 24 H+ + Isoheptadecanoyllipoteichoic acid (n=24), linked, N-acetyl-D-glucosamine + 24 UDP | cytosol | 2.7.8.- | g.24921.CDS.2903 or g.24921.CDS.3245 | -
UDP-N-acetylenolpyruvoylglucosamine reductase | H+ + NADPH + UDP-N-acetyl-3-O-(1-carboxyvinyl)-D-glucosamine -> NADP+ + UDP-N-acetylmuramate | cytosol | 1.1.1.158 | g.24921.CDS.2716 | -
UDP-N-acetylmuramoyl-L-alanine synthetase | L-alanine + ATP + UDP-N-acetylmuramate -> ADP + H+ + phosphate + UDP-N-acetylmuramoyl-L-alanine | cytosol | 6.3.2.8 | g.24921.CDS.2320 | -
UDP-N-acetylmuramoyl-L-alanyl-D-glutamate synthetase | ATP + D-Glutamate + UDP-N-acetylmuramoyl-L-alanine -> ADP + H+ + phosphate + UDP-N-acetylmuramoyl-L-alanyl-D-glutamate | cytosol | 6.3.2.9 | g.24921.CDS.2474 | -
UDP-N-acetylmuramoyl-L-alanyl-D-glutamyl-meso-2,6-diaminopimelate synthetase | meso-2,6-Diaminoheptanedioate + ATP + UDP-N-acetylmuramoyl-L-alanyl-D-glutamate -> ADP + H+ + phosphate + UDP-N-acetylmuramoyl-L-alanyl-D-gamma-glutamyl-meso-2,6-diaminopimelate | cytosol | 6.3.2.13 | - | -
UDP-N-acetylmuramoyl-L-alanyl-D-glutamyl-meso-2,6-diaminopimeloyl-D-alanyl-D-alanine synthetase | D-Alanyl-D-alanine + ATP + UDP-N-acetylmuramoyl-L-alanyl-D-gamma-glutamyl-meso-2,6-diaminopimelate -> ADP + H+ + phosphate + UDP-N-acetylmuramoyl-L-alanyl-D-glutamyl-meso-2,6-diaminopimeloyl-D-alanyl-D-alanine | cytosol | 6.3.2.15 | - | -
phospho-N-acetylmuramoyl-pentapeptide-transferase (meso-2,6-diaminopimelate) | Undecaprenyl phosphate + UDP-N-acetylmuramoyl-L-alanyl-D-glutamyl-meso-2,6-diaminopimeloyl-D-alanyl-D-alanine -> Undecaprenyl-diphospho-N-acetylmuramoyl-L-alanyl-D-glutamyl-meso-2,6-diaminopimeloyl-D-alanyl-D-alanine + UMP | cytosol | 2.7.8.13 | g.24921.CDS.2597 | -
UDP-N-acetylglucosamine-N-acetylmuramyl-(pentapeptide)pyrophosphoryl-undecaprenol N-acetylglucosamine transferase | UDP-N-acetyl-alpha-D-glucosamine(2-) + Undecaprenyl-diphospho-N-acetylmuramoyl-L-alanyl-D-glutamyl-meso-2,6-diaminopimeloyl-D-alanyl-D-alanine -> H+ + Undecaprenyl-diphospho-N-acetylmuramoyl-(N-acetylglucosamine)-L-ala-D-glu-meso-2,6-diaminopimeloyl-D-ala-D-ala + UDP | cytosol | 2.4.1.227 | g.24921.CDS.2487 | -
glutamine synthetase (uaagmda) | ATP + Ammonium + Undecaprenyl-diphospho-N-acetylmuramoyl-(N-acetylglucosamine)-L-ala-D-glu-meso-2,6-diaminopimeloyl-D-ala-D-ala -> ADP + H+ + phosphate + Undecaprenyl-diphospho-N-acetylmuramoyl-(N-acetylglucosamine)-L-alanyl-D-glutaminyl-meso-2,6-diaminopimeloyl-D-alanyl-D-alanine | cytosol | 6.3.1.2 | g.24921.CDS.609 | -
Peptidoglycan subunit synthesis | Peptidoglycan polymer (n-1 subunits) + H+ + Undecaprenyl-diphospho-N-acetylmuramoyl-(N-acetylglucosamine)-L-ala-D-glu-meso-2,6-diaminopimeloyl-D-ala-D-ala -> Peptidoglycan polymer (n subunits) + CO2 + Undecaprenyl diphosphate | cytosol | - | g.24921.CDS.3163 or g.24921.CDS.381 | -
undecaprenyl-diphosphatase | H2O + Undecaprenyl diphosphate -> H+ + phosphate + Undecaprenyl phosphate | cytosol | 3.6.1.27 | g.24921.CDS.1085 | -
UDP-N-acetylglucosamine:undecaprenylphosphate N-acetylglucosamine -1-phosphate transferase | UDP-N-acetyl-alpha-D-glucosamine(2-) + Undecaprenyl phosphate -> UMP + Undecaprenyl diphospho N-acetyl-glucosamine | cytosol | 2.7.8.33 | g.24921.CDS.3245 or g.24921.CDS.2903 | -
phospho-N-acetylmuramoyl-pentapeptide-transferase (gamma-glutamate) | UDP-N-acetylmuramoyl-L-alanyl-gamma-D-glutamyl-L-lysyl-D-alanyl-D-alanine + Undecaprenyl phosphate -> Undecaprenyl-diphospho-N-acetylmuramoyl-L-alanyl-gamma-D-glutamyl-L-lysyl-D-alanyl-D-alanine + UMP | cytosol | 2.7.8.13 | g.24921.CDS.2597 | -
UDP-N-acetylglucosamine-N-acetylmuramyl-(pentapeptide)pyrophosphoryl-undecaprenol N-acetylglucosamine transferase | Undecaprenyl-diphospho-N-acetylmuramoyl-L-alanyl-gamma-D-glutamyl-L-lysyl-D-alanyl-D-alanine + UDP-N-acetyl-alpha-D-glucosamine(2-) -> H+ + Undecaprenyl-diphospho-N-acetylmuramoyl-(N-acetylglucosamine)-L-alanyl-gamma-D-glutamyl-L-lysyl-D-alanyl-D-alanine + UDP | cytosol | 2.4.1.227 | g.24921.CDS.2487 | -
glutamine synthetase (uaaGgla) | ATP + Ammonium + Undecaprenyl-diphospho-N-acetylmuramoyl-(N-acetylglucosamine)-L-alanyl-gamma-D-glutamyl-L-lysyl-D-alanyl-D-alanine -> ADP + H+ + phosphate + Undecaprenyl-diphospho-N-acetylmuramoyl-(N-acetylglucosamine)-L-alanyl-D-isoglutaminyl-L-lysyl-D-alanyl-D-alanine | cytosol | 6.3.1.2 | g.24921.CDS.609 | -
Undecaprenyl diphosphate synthase | Farnesyl diphosphate + 8 Isopentenyl diphosphate -> 8 Diphosphate + Undecaprenyl diphosphate | cytosol | 2.5.1.31 | g.24921.CDS.385 | -
URFGTT | 2-Octaprenyl-6-methoxy-1,4-benzoquinone + S-Adenosyl-L-methionine -> 2-Octaprenyl-3-methyl-6-methoxy-1,4-benzoquinone + S-Adenosyl-L-homocysteine + H+ | cytosol | 2.1.1.- | 1156918.4.1572_13.peg | -

Genes: g.24921.CDS.3245, g.24921.CDS.2903, g.24921.CDS.2597, g.24921.CDS.2311, g.24921.CDS.2046, 1156918.4.3180_5_4.peg, g.24921.CDS.609, g.24921.CDS.1066, g.24921.CDS.106, g.24921.CDS.3163, g.24921.CDS.381, 1156918.4.2258_3.peg, 1156918.4.2537_3.peg, g.24921.CDS.3040, g.24921.CDS.2487, g.24921.CDS.2474, g.24921.CDS.2320, g.24921.CDS.2716, g.24921.CDS.1085, g.24921.CDS.385, 1156918.4.1572_13.peg